One subsystem of output (mishakula-group/BioEMMA_article), a genome-scale metabolic model of an organism or community that the file does not name: 5 reactions and 6 genes.

- NH3 + ATP + Undecaprenyl-diphospho-N-acetylmuramoyl-(N-acetylglucosamine)-L-alanyl-D-glutamyl-L-lysyl-D-alanyl-D-alanine -> Phosphate + H+ + ADP + Undecaprenyl-diphospho-N-acetylmuramoyl-(N-acetylglucosamine)-L-alanyl-D-glutaminyl-L-lysyl-D-alanyl-D-alanine in the cytosol. glutamine synthetase, putative (EC 6.3.1.2), encoded by BJKHBEAE_03571.
- NH3 + ATP + Undecaprenyl-diphospho-N-acetylmuramoyl--N-acetylglucosamine-L-ala-D-glu-meso-2-6-diaminopimeloyl-D-ala-D-ala -> Phosphate + H+ + ADP + Undecaprenyl-diphospho-N-acetylmuramoyl-(N-acetylglucosamine)-L-alanyl-D-glutaminyl-meso-2,6-diaminopimeloyl-D-alanyl-D-alanine in the cytosol. glutamine synthetase, putative (EC 6.3.1.2), encoded by BJKHBEAE_03571.
- H2O + NADP + L-Glutamate <-> H+ + NH3 + NADPH + 2-Oxoglutarate in the cytosol. L-Glutamate:NADP+ oxidoreductase (deaminating) (EC 1.4.1.3, 1.4.1.4), encoded by ((BJKHBEAE_01239 or BJKHBEAE_02016 or BJKHBEAE_02348) and BJKHBEAE_02015) or BJKHBEAE_00227.
- 2 H+ + 2-Oxoglutarate + L-Glutamine + 2 Reducedferredoxin -> 2 L-Glutamate + 2 Oxidizedferredoxin in the cytosol. L-Glutamate:ferredoxin oxidoreductase (transaminating) (EC 1.4.7.1), encoded by BJKHBEAE_02015.
- NH3 + ATP + L-Glutamate -> Phosphate + H+ + ADP + L-Glutamine in the cytosol. L-Glutamate:ammonia ligase (ADP-forming) (EC 6.3.1.2), encoded by BJKHBEAE_03571.

Genes: BJKHBEAE_01239, BJKHBEAE_02016, BJKHBEAE_02348, BJKHBEAE_02015, BJKHBEAE_00227, BJKHBEAE_03571

Subsystem: ammonia assimilation cycle II